One subsystem of E. coli iJR904 (bioasp/meneco-pp), a genome-scale metabolic model of an organism or community that the file does not name: 3 reactions.
The model file names no subsystems; reactions are grouped by the subsystem or pathway that their identifiers have in BiGG, VMH, KEGG or MetaCyc, so a group may be only a fragment of its pathway.

1. GHMT2
   ser-L + 5,6,7,8-Tetrahydrofolate → 5,10-Methylenetetrahydrofolate + H2O + Glycine  (cytosol)

2. THRAr
   thr-L ⇌ Acetaldehyde + Glycine  (cytosol)

3. GLYATi
   L-2-Amino-3-oxobutanoate + CoA → Glycine + Acetyl-CoA  (cytosol)

Subsystem: Glycine, serine, alanine, and threonine metabolism